One subsystem of Path2Models BMID000000141666, a genome-scale metabolic model of Acetobacter pasteurianus IFO 3283-01-42C: 80 reactions and 115 genes.
The model assigns no subsystems; reactions are grouped by the KEGG pathway of their KEGG reaction, so a group may be only a fragment of its pathway. Arrows are two-way because the pipeline did not curate directions.

1. ATP:pyruvate 2-O-phosphotransferase, EC 2.7.1.40
   pyruvate + ATP <-> H(+) + ADP + phosphoenolpyruvate  (intracellular)
   Genes: APA42C_06160 or APA42C_19610 or MetaCyc_GI0T_616_MONOMER

2. GTP:pyruvate 2-O-phosphotransferase, EC 2.7.1.40
   H(+) + pyruvate + GTP <-> H(+) + GDP(2-) + phosphoenolpyruvate  (intracellular)
   Genes: APA42C_06160 or APA42C_19610

3. 2'-Deoxyguanosine 5'-diphosphate:oxidized-thioredoxin 2'-oxidoreductase, EC 1.17.4.1
   thioredoxin + GDP(2-) <-> thioredoxin disulfide + H2O + dGDP  (intracellular)
   Genes: APA42C_10600 or APA42C_10610 or MetaCyc_GI0T_1062_MONOMER or MetaCyc_GI0T_1063_MONOMER

4. ATP:dGMP phosphotransferase, EC 2.7.4.12, 2.7.4.8
   dGDP + ADP <-> ATP + dGMP(2-)  (intracellular)
   Genes: APA42C_06880

5. 2'-Deoxyguanosine 5'-triphosphate diphosphohydrolase, EC 3.5.4.25, 3.6.1.-, 3.6.1.19, 3.6.1.23, 3.6.1.55, 3.6.1.56
   H2O + dGTP(3-) <-> H(+) + diphosphate(3-) + dGMP(2-)  (intracellular)
   Genes: APA42C_00620

6. 5-phosphoribosylamine:diphosphate phospho-alpha-D-ribosyltransferase (glutamate-amidating), EC 2.4.2.14
   H2O + L-glutamine zwitterion + 5-phosphoribosyl diphosphate <-> diphosphate(3-) + 5-phosphonato-D-ribosylaminium(1-) + L-glutamate  (intracellular)
   Genes: APA42C_24520 or MetaCyc_GI0T_2458_MONOMER

7. Xanthosine-5'-phosphate:L-glutamine amido-ligase (AMP-forming), EC 6.3.4.1, 6.3.5.2
   H2O + 5'-xanthylate(2-) + ATP + L-glutamine zwitterion <-> 2 H(+) + diphosphate(3-) + GMP(3-) + AMP + L-glutamate  (intracellular)
   Genes: APA42C_22710 or MetaCyc_GI0T_2275_MONOMER

8. 5'-Phosphoribosylformylglycinamide:L-glutamine amido-ligase (ADP-forming), EC 6.3.5.3
   H2O + ATP + L-glutamine zwitterion + N(2)-formyl-N(1)-(5-phospho-D-ribosyl)glycinamide(2-) <-> H(+) + 2-(Formamido)-N1-(5-prime-phosphoribosyl)acetamidine + ADP + L-glutamate + phosphate  (intracellular)
   Genes: APA42C_12020 or APA42C_12030 or APA42C_12050 or MetaCyc_GI0T_1204_MONOMER or MetaCyc_GI0T_1205_MONOMER or MetaCyc_GI0T_1207_MONOMER

9. 2-(Formamido)-N1-(5-phosphoribosyl)acetamidine cyclo-ligase (ADP-forming), EC 6.3.3.1
   H(+) + ATP + 2-(Formamido)-N1-(5-prime-phosphoribosyl)acetamidine <-> H(+) + 5-amino-1-(5-phosphonato-D-ribosyl)imidazol-3-ium + ADP + phosphate  (intracellular)
   Genes: APA42C_08780 or MetaCyc_GI0T_878_MONOMER

10. 5-amino-1-(5-phospho-D-ribosyl)imidazole:carbon-dioxide ligase (ADP-forming), EC 6.3.4.18
   2 H(+) + 5-carboxylatoamino-1-(5-O-phosphonato-D-ribosyl)imidazole(3-) + ADP + phosphate <-> ATP + 5-amino-1-(5-phosphonato-D-ribosyl)imidazol-3-ium + bicarbonate  (intracellular)
   Genes: APA42C_10480 or MetaCyc_GI0T_1050_MONOMER

11. 1-(5-phospho-D-ribosyl)-5-amino-4-imidazolecarboxylate carboxy-lyase, EC 4.1.1.21
   2 H(+) + 5-amino-1-(5-phosphonato-D-ribosyl)imidazole-4-carboxylate <-> CO(2) + 5-amino-1-(5-phosphonato-D-ribosyl)imidazol-3-ium  (intracellular)
   Genes: MetaCyc_GI0T_1050_MONOMER

12. allantoate amidinohydrolase (decarboxylating), EC 3.5.3.9
   2 H(+) + H2O + allantoate <-> CO(2) + NH4(+) + (S)-2-ureidoglycine  (intracellular)
   Genes: APA42C_12830 or MetaCyc_GI0T_1285_MONOMER

13. Ureidoglycine aminohydrolase, EC 3.5.3.-, 3.5.3.9
   H2O + (S)-2-ureidoglycine <-> NH4(+) + (-)-ureidoglycolate  (intracellular)

14. Xanthosine-5'-phosphate:ammonia ligase (AMP-forming), EC 6.3.4.1, 6.3.5.2
   2 H(+) + diphosphate(3-) + GMP(3-) + AMP <-> NH4(+) + 5'-xanthylate(2-) + ATP  (intracellular)
   Genes: APA42C_22710 or MetaCyc_GI0T_2275_MONOMER

15. Guanine aminohydrolase, EC 3.5.4.3
   H(+) + H2O + guanine <-> NH4(+) + 9H-xanthine  (intracellular)
   Genes: APA42C_12970 or MetaCyc_GI0T_1299_MONOMER

16. Urea amidohydrolase, EC 3.5.1.5
   2 H(+) + urea + H2O <-> CO(2) + 2 NH4(+)  (intracellular)
   Genes: APA42C_23440 or APA42C_23450 or APA42C_23460 or MetaCyc_GI0T_2348_MONOMER or MetaCyc_GI0T_2349_MONOMER or MetaCyc_GI0T_2350_MONOMER

17. 2-oxo-4-hydroxy-4-carboxy-5-ureidoimidazoline decarboxylase, EC 4.1.1.-, 4.1.1.n1
   H(+) + 5-hydroxy-2-oxo-4-ureido-2,5-dihydro-1H-imidazole-5-carboxylate <-> CO(2) + Allantoin  (intracellular)
   Genes: APA42C_12930

18. Allantoin amidohydrolase, EC 3.5.2.5
   H2O + Allantoin <-> H(+) + allantoate  (intracellular)
   Genes: MetaCyc_GI0T_104_MONOMER

19. ATP:carbamate phosphotransferase, EC 2.7.2.2
   2 H(+) + carbamoyl phosphate(2-) + ADP <-> CO(2) + NH4(+) + ATP  (intracellular)

20. inosine-5'-phosphate:NADP+ oxidoreductase (aminating), EC 1.6.6.8, 1.7.1.7
   2 H(+) + GMP(3-) + NADPH <-> IMP(2-) + NH4(+) + NADP(+)  (intracellular)
   Genes: MetaCyc_GI0T_2835_MONOMER or MetaCyc_GI0T_314_MONOMER or MetaCyc_GI0T_2594_MONOMER

21. IMP:L-aspartate ligase (GDP-forming), EC 6.3.4.4
   H(+) + IMP(2-) + L-aspartate(1-) + GTP <-> 2 H(+) + GDP(2-) + N(6)-(1,2-dicarboxylatoethyl)-AMP(4-) + phosphate  (intracellular)
   Genes: APA42C_03160 or MetaCyc_GI0T_316_MONOMER

22. N6-(1,2-dicarboxyethyl)AMP AMP-lyase (fumarate-forming), EC 4.3.2.2
   AMP + fumarate(2-) <-> N(6)-(1,2-dicarboxylatoethyl)-AMP(4-)  (intracellular)
   Genes: APA42C_12070 or MetaCyc_GI0T_1209_MONOMER

23. ATP:GMP phosphotransferase, EC 2.7.4.8
   H(+) + GMP(3-) + ATP <-> GDP(2-) + ADP  (intracellular)
   Genes: APA42C_06880 or MetaCyc_GI0T_688_MONOMER

24. polyribonucleotide:phosphate guanylyltransferase, EC 2.7.7.8
   A 3'-phosphopolynucleotide + phosphate <-> GDP(2-) + A 3'-phosphopolynucleotide  (intracellular)
   Genes: APA42C_24350

25. polyribonucleotide:phosphate adenylyltransferase, EC 2.7.7.8
   A 3'-phosphopolynucleotide + phosphate <-> A 3'-phosphopolynucleotide + ADP  (intracellular)
   Genes: APA42C_24350

26. ATP:polynucleotide adenylyltransferase, EC 2.7.7.19, 2.7.7.48, 2.7.7.6
   ATP + A 3'-phosphopolynucleotide <-> diphosphate(3-) + A 3'-phosphopolynucleotide  (intracellular)
   Genes: APA42C_06440 or APA42C_09270 or APA42C_09280 or APA42C_09550

27. GTP:RNA guanylyltransferase (DNA-directed), EC 2.7.7.48, 2.7.7.6
   A 3'-phosphopolynucleotide + GTP <-> diphosphate(3-) + A 3'-phosphopolynucleotide  (intracellular)
   Genes: APA42C_06440 or APA42C_09270 or APA42C_09280 or APA42C_09550

28. Deoxyadenosine 5'-triphosphate:DNA deoxynucleotidyltransferase (DNA-directed), EC 2.7.7.7
   diphosphate(3-) + DNA <-> dATP + DNA  (intracellular)
   Genes: APA42C_00520 or APA42C_07220 or APA42C_08710 or APA42C_11460 or APA42C_12310 or APA42C_19490 or APA42C_21430 or APA42C_25500

29. ATP:dADP phosphotransferase, EC 2.7.4.6
   ATP + dADP <-> dATP + ADP  (intracellular)
   Genes: APA42C_19610 or APA42C_06160 or MetaCyc_GI0T_1963_MONOMER

30. dATP:pyruvate 2-O-phosphotransferase, EC 2.7.1.40
   pyruvate + dATP <-> H(+) + dADP + phosphoenolpyruvate  (intracellular)
   Genes: APA42C_06160 or APA42C_19610

31. 2'-Deoxyadenosine 5'-diphosphate:oxidized-thioredoxin 2'-oxidoreductase, EC 1.17.4.1
   thioredoxin + ADP <-> thioredoxin disulfide + H2O + dADP  (intracellular)
   Genes: APA42C_10600 or APA42C_10610

32. ATP:dAMP phosphotransferase, EC 2.7.4.11, 2.7.4.3
   dADP + ADP <-> ATP + dAMP  (intracellular)
   Genes: APA42C_09520

33. dGTP:pyruvate 2-O-phosphotransferase, EC 2.7.1.40
   pyruvate + dGTP(3-) <-> H(+) + dGDP + phosphoenolpyruvate  (intracellular)
   Genes: APA42C_06160 or APA42C_19610

34. ATP:dGDP phosphotransferase, EC 2.7.4.6
   H(+) + ATP + dGDP <-> dGTP(3-) + ADP  (intracellular)
   Genes: APA42C_19610 or APA42C_06160 or MetaCyc_GI0T_1963_MONOMER

35. Deoxyguanosine 5'-triphosphate:DNA deoxynucleotidyltransferase (DNA-directed), EC 2.7.7.7
   diphosphate(3-) + DNA <-> dGTP(3-) + DNA  (intracellular)
   Genes: APA42C_00520 or APA42C_07220 or APA42C_08710 or APA42C_11460 or APA42C_12310 or APA42C_19490 or APA42C_21430 or APA42C_25500

36. dGTP triphosphohydrolase, EC 3.1.5.1
   H2O + dGTP(3-) <-> H(+) + triphosphate(4-) + 2'-deoxyguanosine  (intracellular)
   Genes: APA42C_21190 or MetaCyc_GI0T_2121_MONOMER

37. AMP:diphosphate phospho-D-ribosyltransferase, EC 2.4.2.7, 2.4.2.8
   adenine + 5-phosphoribosyl diphosphate <-> diphosphate(3-) + AMP  (intracellular)
   Genes: APA42C_00820 or MetaCyc_GI0T_82_MONOMER

38. ATP:sulfate adenylyltransferase, EC 2.7.7.4
   H(+) + ATP + sulfate <-> diphosphate(3-) + adenosine 5'-phosphosulfate  (intracellular)
   Genes: APA42C_11620 or APA42C_11630 or MetaCyc_GI0T_1164_MONOMER or MetaCyc_GI0T_1165_MONOMER

39. ATP:adenylylsulfate 3'-phosphotransferase, EC 2.7.1.25
   H(+) + 3'-phosphoadenosine-5'-phosphosulfate + ADP <-> adenosine 5'-phosphosulfate + ATP  (intracellular)
   Genes: APA42C_11630 or APA42C_07200 or MetaCyc_GI0T_1165_MONOMER

40. Inosine 5'-triphosphate pyrophosphohydrolase, EC 3.6.1.-, 3.6.1.19, 3.6.1.8
   H2O + ITP(3-) <-> H(+) + diphosphate(3-) + IMP(2-)  (intracellular)
   Genes: APA42C_03320 or APA42C_00620

41. IMP:NAD+ oxidoreductase, EC 1.1.1.205
   H(+) + NADH(2-) + 5'-xanthylate(2-) <-> IMP(2-) + H2O + NAD(+)  (intracellular)
   Genes: APA42C_15080 or MetaCyc_GI0T_2835_MONOMER or MetaCyc_GI0T_1510_MONOMER

42. IMP 1,2-hydrolase (decyclizing), EC 2.1.2.3, 3.5.4.10
   IMP(2-) + H2O <-> 5-formamido-1-(5-phospho-D-ribosyl)imidazole-4-carboxamide(2-)  (intracellular)
   Genes: APA42C_02950 or MetaCyc_GI0T_295_MONOMER

43. 10-Formyltetrahydrofolate:5'-phosphoribosyl-5-amino-4-imidazolecarboxamide formyltransferase, EC 2.1.2.3
   10-formyltetrahydrofolate(2-) + 5-amino-1-(5-phospho-D-ribosyl)imidazole-4-carboxamide(2-) <-> 5-formamido-1-(5-phospho-D-ribosyl)imidazole-4-carboxamide(2-) + (6S)-5,6,7,8-tetrahydrofolate  (intracellular)
   Genes: APA42C_02950 or APA42C_08770 or MetaCyc_GI0T_295_MONOMER

44. 5-formaminoimidazole-4-carboxamide-1-beta-D-ribofuranosyl 5'-monophosphate synthetase, EC 6.3.4.-
   ATP + 5-amino-1-(5-phospho-D-ribosyl)imidazole-4-carboxamide(2-) + formate <-> 5-formamido-1-(5-phospho-D-ribosyl)imidazole-4-carboxamide(2-) + ADP + phosphate  (intracellular)
   Genes: APA42C_02950

45. 10-Formyltetrahydrofolate:5'-phosphoribosylglycinamide formyltransferase, EC 2.1.2.2
   H(+) + N(2)-formyl-N(1)-(5-phospho-D-ribosyl)glycinamide(2-) + (6S)-5,6,7,8-tetrahydrofolate <-> 10-formyltetrahydrofolate(2-) + N(1)-(5-phospho-D-ribosyl)glycinamide(1-)  (intracellular)
   Genes: APA42C_08770 or APA42C_02950 or MetaCyc_GI0T_877_MONOMER

46. 5-Phospho-D-ribosylamine:glycine ligase (ADP-forming), EC 6.3.4.13
   H(+) + N(1)-(5-phospho-D-ribosyl)glycinamide(1-) + ADP + phosphate <-> glycine + ATP + 5-phosphonato-D-ribosylaminium(1-)  (intracellular)
   Genes: APA42C_00190 or MetaCyc_GI0T_19_MONOMER

47. IMP:diphosphate phospho-D-ribosyltransferase, EC 2.4.2.8
   hypoxanthine + 5-phosphoribosyl diphosphate <-> diphosphate(3-) + IMP(2-)  (intracellular)
   Genes: MetaCyc_GI0T_1766_MONOMER

48. GTP diphosphohydrolase (diphosphate-forming), EC 3.5.4.25, 3.6.1.19, 3.6.1.55, 3.6.1.8, 3.6.1.9
   H2O + GTP <-> H(+) + diphosphate(3-) + GMP(3-)  (intracellular)
   Genes: APA42C_03320 or APA42C_00620

49. GMP:diphosphate 5-phospho-alpha-D-ribosyltransferase, EC 2.4.2.22, 2.4.2.7, 2.4.2.8
   guanine + 5-phosphoribosyl diphosphate <-> diphosphate(3-) + GMP(3-)  (intracellular)
   Genes: APA42C_17640 or APA42C_00820 or MetaCyc_GI0T_1766_MONOMER

50. Guanosine 5'-monophosphate phosphohydrolase, EC 3.1.3.1, 3.1.3.2, 3.1.3.25, 3.1.3.31, 3.1.3.5, 3.1.3.6, 3.6.1.11
   guanosine + phosphate <-> GMP(3-) + H2O  (intracellular)

51. XTP pyrophosphohydrolase, EC 3.6.1.-, 3.6.1.19
   H(+) + diphosphate(3-) + 5'-xanthylate(2-) <-> XTP(3-) + H2O  (intracellular)
   Genes: APA42C_00620

52. XMP:pyrophosphate phosphoribosyltransferase, EC 2.4.2.22, 2.4.2.8
   9H-xanthine + 5-phosphoribosyl diphosphate <-> diphosphate(3-) + 5'-xanthylate(2-)  (intracellular)
   Genes: APA42C_17640 or MetaCyc_GI0T_1766_MONOMER

53. ATP diphosphohydrolase (diphosphate-forming), EC 3.6.1.8, 6.5.1.1, 6.5.1.3
   H2O + ATP <-> H(+) + diphosphate(3-) + AMP  (intracellular)
   Genes: APA42C_03320

54. 2'-Deoxyinosine-5'-triphosphate pyrophosphohydrolase, EC 3.6.1.-, 3.6.1.19
   dITP + H2O <-> H(+) + diphosphate(3-) + dIMP  (intracellular)
   Genes: APA42C_00620

55. 1-(5'-Phosphoribosyl)-5-amino-4-imidazolecarboxamide:pyrophosphate phosphoribosyltransferase, EC 2.4.2.7
   5-phosphoribosyl diphosphate + 5-amino-4-imidazolecarboxyamide <-> diphosphate(3-) + 5-amino-1-(5-phospho-D-ribosyl)imidazole-4-carboxamide(2-)  (intracellular)
   Genes: APA42C_00820

56. 1-(5'-Phosphoribosyl)-5-amino-4-(N-succinocarboxamide)-imidazole AMP-lyase, EC 4.3.2.2
   (2S)-2-[5-amino-1-(5-O-phosphonato-beta-D-ribosyl)imidazole-4-carboxamido]succinate <-> 5-amino-1-(5-phospho-D-ribosyl)imidazole-4-carboxamide(2-) + fumarate(2-)  (intracellular)
   Genes: APA42C_12070 or MetaCyc_GI0T_1209_MONOMER

57. guanosine-3',5'-bis(diphosphate) 3'-diphosphohydrolase, EC 3.1.7.2
   H(+) + guanosine 3',5'-bis(diphosphate) + H2O <-> diphosphate(3-) + GDP(2-)  (intracellular)
   Genes: MetaCyc_GI0T_645_MONOMER

58. ATP:GDP phosphotransferase, EC 2.7.4.6, 2.7.4.8
   H(+) + GTP + ADP <-> ATP + GDP(2-)  (intracellular)
   Genes: APA42C_19610 or APA42C_06160 or MetaCyc_GI0T_1963_MONOMER

59. GTP phosphohydrolase, EC 3.6.1.15, 3.6.1.3, 3.6.1.5, 3.6.5.-, 3.6.5.1, 3.6.5.2, 3.6.5.3, 3.6.5.4, 3.6.5.5, 3.6.5.6, 3.6.5.n1
   H(+) + H2O + GTP <-> H(+) + GDP(2-) + phosphate  (intracellular)
   Genes: MetaCyc_GI0T_323_MONOMER or MetaCyc_GI0T_1517_MONOMER or MetaCyc_GI0T_1885_MONOMER

60. Xanthosine 5'-phosphate phosphohydrolase, EC 3.1.3.5
   H2O + 5'-xanthylate(2-) <-> xanthosine + phosphate  (intracellular)

61. Xanthosine:orthophosphate ribosyltransferase, EC 2.4.2.-, 2.4.2.1
   9H-xanthine + alpha-D-ribose 1-phosphate(2-) <-> xanthosine + phosphate  (intracellular)

62. hypoxanthine:NAD+ oxidoreductase, EC 1.1.1.204, 1.17.1.4
   H2O + hypoxanthine + NAD(+) <-> H(+) + NADH(2-) + 9H-xanthine  (intracellular)
   Genes: APA42C_12890 or APA42C_12900 or MetaCyc_GI0T_1290_MONOMER or MetaCyc_GI0T_1291_MONOMER or MetaCyc_GI0T_1292_MONOMER

63. xanthine:NAD+ oxidoreductase, EC 1.1.1.204, 1.17.1.4
   H(+) + NADH(2-) + 7,9-dihydro-1H-purine-2,6,8(3H)-trione <-> 9H-xanthine + H2O + NAD(+)  (intracellular)
   Genes: APA42C_12890 or APA42C_12900

64. Hypoxanthine:oxygen oxidoreductase, EC 1.17.1.4, 1.17.3.2, 1.2.3.11
   H2O + hypoxanthine + dioxygen <-> 9H-xanthine + hydrogen peroxide  (intracellular)
   Genes: APA42C_12890 or APA42C_12900

65. Xanthine:oxygen oxidoreductase, EC 1.17.3.2
   hydrogen peroxide + 7,9-dihydro-1H-purine-2,6,8(3H)-trione <-> 9H-xanthine + H2O + dioxygen  (intracellular)
   Genes: APA42C_12890 or APA42C_12900

66. ATP:D-ribose-5-phosphate diphosphotransferase, EC 2.7.6.1
   H(+) + AMP + 5-phosphoribosyl diphosphate <-> ATP + D-ribose 5-phosphate  (intracellular)
   Genes: APA42C_04120 or MetaCyc_GI0T_412_MONOMER

67. D-Ribose 1,5-phosphomutase, EC 5.4.2.2, 5.4.2.7
   alpha-D-ribose 1-phosphate(2-) <-> D-ribose 5-phosphate  (intracellular)
   Genes: APA42C_15810

68. ADP-ribose ribophosphohydrolase, EC 3.6.1.-, 3.6.1.13, 3.6.1.21, 3.6.1.53
   H2O + ADP-D-ribose <-> 2 H(+) + AMP + D-ribose 5-phosphate  (intracellular)
   Genes: MetaCyc_GI0T_254_MONOMER or MetaCyc_GI0T_2681_MONOMER

69. 1-(5-Phosphoribosyl)-5-amino-4-carboxyimidazole:L-aspartate ligase (ADP-forming), EC 6.3.2.6
   H(+) + (2S)-2-[5-amino-1-(5-O-phosphonato-beta-D-ribosyl)imidazole-4-carboxamido]succinate + ADP + phosphate <-> ATP + L-aspartate(1-) + 5-amino-1-(5-phosphonato-D-ribosyl)imidazole-4-carboxylate  (intracellular)
   Genes: APA42C_12060 or MetaCyc_GI0T_1208_MONOMER

70. 5-carboxyamino-1-(5-phospho-D-ribosyl)imidazole carboxymutase, EC 5.4.99.18
   5-amino-1-(5-phosphonato-D-ribosyl)imidazole-4-carboxylate <-> 5-carboxylatoamino-1-(5-O-phosphonato-D-ribosyl)imidazole(3-)  (intracellular)
   Genes: APA42C_10490 or MetaCyc_GI0T_1051_MONOMER

71. ATP:ADP phosphatransferase, EC 2.4.2.12, 2.7.4.6, 3.6.4.10
   ATP + ADP <-> ATP + ADP  (intracellular)
   Genes: APA42C_19610 or APA42C_06160

72. ATP:AMP phosphotransferase, EC 2.7.4.3
   AMP + ATP <-> 2 ADP  (intracellular)
   Genes: APA42C_09520 or MetaCyc_GI0T_954_MONOMER

73. ATP:IDP phosphotransferase, EC 2.7.4.6
   H(+) + ATP + IDP <-> ITP(3-) + ADP  (intracellular)
   Genes: APA42C_19610

74. 5-hydroxyisourate amidohydrolase, EC 3.5.2.17
   H(+) + 5-hydroxy-2-oxo-4-ureido-2,5-dihydro-1H-imidazole-5-carboxylate <-> 5-hydroxyisouric acid + H2O  (intracellular)
   Genes: APA42C_12920

75. guanosine 3'-diphosphate 5'-triphosphate 5'-phosphohydrolase, EC 3.6.1.11, 3.6.1.40
   2 H(+) + guanosine 3',5'-bis(diphosphate) + phosphate <-> H(+) + guanosine 3'-diphosphate 5'-triphosphate + H2O  (intracellular)
   Genes: APA42C_08810 or APA42C_14880

76. ATP:GTP 3'-diphosphotransferase, EC 2.7.6.5
   H(+) + AMP + guanosine 3'-diphosphate 5'-triphosphate <-> ATP + GTP  (intracellular)
   Genes: APA42C_06450 or MetaCyc_GI0T_645_MONOMER

77. ATP phosphohydrolase, EC 3.6.3.6
   H2O + ATP <-> H(+) + ADP + phosphate  (intracellular)
   Genes: APA42C_03320 or MetaCyc_GI0T_2617_MONOMER or MetaCyc_GI0T_107_MONOMER or MetaCyc_GI0T_639_MONOMER or MetaCyc_GI0T_853_MONOMER or MetaCyc_GI0T_1656_MONOMER or MetaCyc_GI0T_1934_MONOMER or MetaCyc_GI0T_2475_MONOMER or MetaCyc_GI0T_2875_MONOMER or MetaCyc_GI0T_96_MONOMER or MetaCyc_GI0T_725_MONOMER or MetaCyc_GI0T_1106_MONOMER or MetaCyc_GI0T_1404_MONOMER or MetaCyc_GI0T_1785_MONOMER or MetaCyc_GI0T_2279_MONOMER

78. ATP:dIDP phosphotransferase, EC 2.7.4.6
   dIDP + ATP <-> dITP + ADP  (intracellular)
   Genes: APA42C_19610

79. Adenosine:phosphate alpha-D-ribosyltransferase, EC 2.4.2.1, 2.4.2.28
   adenosine + phosphate <-> adenine + alpha-D-ribose 1-phosphate(2-)  (intracellular)

80. guanosine:phosphate alpha-D-ribosyltransferase, EC 2.4.2.1, 2.4.2.15
   guanine + alpha-D-ribose 1-phosphate(2-) <-> guanosine + phosphate  (intracellular)

Genes: APA42C_06160, APA42C_19610, MetaCyc_GI0T_616_MONOMER, APA42C_04120, MetaCyc_GI0T_412_MONOMER, APA42C_15810, APA42C_10600, APA42C_10610, MetaCyc_GI0T_1062_MONOMER, MetaCyc_GI0T_1063_MONOMER, APA42C_12830, MetaCyc_GI0T_1285_MONOMER, APA42C_24520, MetaCyc_GI0T_2458_MONOMER, APA42C_00190, MetaCyc_GI0T_19_MONOMER, APA42C_08770, APA42C_02950, MetaCyc_GI0T_877_MONOMER, APA42C_08780, MetaCyc_GI0T_878_MONOMER, MetaCyc_GI0T_295_MONOMER, APA42C_12070, MetaCyc_GI0T_1209_MONOMER, APA42C_12060, MetaCyc_GI0T_1208_MONOMER, APA42C_24350, APA42C_06440, APA42C_09270, APA42C_09280, APA42C_09550, APA42C_00520, APA42C_07220, APA42C_08710, APA42C_11460, APA42C_12310, APA42C_19490, APA42C_21430, APA42C_25500, MetaCyc_GI0T_1963_MONOMER, APA42C_09520, MetaCyc_GI0T_954_MONOMER, APA42C_03160, MetaCyc_GI0T_316_MONOMER, APA42C_00820, MetaCyc_GI0T_82_MONOMER, APA42C_15080, MetaCyc_GI0T_2835_MONOMER, MetaCyc_GI0T_1510_MONOMER, APA42C_22710, MetaCyc_GI0T_2275_MONOMER, APA42C_06880, MetaCyc_GI0T_688_MONOMER, APA42C_12970, MetaCyc_GI0T_1299_MONOMER, APA42C_23440, APA42C_23450, APA42C_23460, MetaCyc_GI0T_2348_MONOMER, MetaCyc_GI0T_2349_MONOMER, MetaCyc_GI0T_2350_MONOMER, APA42C_12920, APA42C_08810, APA42C_14880, APA42C_06450, MetaCyc_GI0T_645_MONOMER, APA42C_11620, APA42C_11630, MetaCyc_GI0T_1164_MONOMER, MetaCyc_GI0T_1165_MONOMER, APA42C_07200, APA42C_12890, APA42C_12900, MetaCyc_GI0T_1290_MONOMER, MetaCyc_GI0T_1291_MONOMER, MetaCyc_GI0T_1292_MONOMER, APA42C_12020, APA42C_12030, APA42C_12050, MetaCyc_GI0T_1204_MONOMER, MetaCyc_GI0T_1205_MONOMER, MetaCyc_GI0T_1207_MONOMER, APA42C_03320, APA42C_00620, APA42C_17640, MetaCyc_GI0T_1766_MONOMER, APA42C_21190, MetaCyc_GI0T_2121_MONOMER, MetaCyc_GI0T_2617_MONOMER, MetaCyc_GI0T_107_MONOMER, MetaCyc_GI0T_639_MONOMER, MetaCyc_GI0T_853_MONOMER, MetaCyc_GI0T_1656_MONOMER, MetaCyc_GI0T_1934_MONOMER, MetaCyc_GI0T_2475_MONOMER, MetaCyc_GI0T_2875_MONOMER, MetaCyc_GI0T_96_MONOMER, MetaCyc_GI0T_725_MONOMER, MetaCyc_GI0T_1106_MONOMER, MetaCyc_GI0T_1404_MONOMER, MetaCyc_GI0T_1785_MONOMER, MetaCyc_GI0T_2279_MONOMER, APA42C_10480, MetaCyc_GI0T_1050_MONOMER, APA42C_10490, MetaCyc_GI0T_1051_MONOMER, APA42C_12930, MetaCyc_GI0T_323_MONOMER, MetaCyc_GI0T_1517_MONOMER, MetaCyc_GI0T_1885_MONOMER, MetaCyc_GI0T_104_MONOMER, MetaCyc_GI0T_314_MONOMER, MetaCyc_GI0T_2594_MONOMER, MetaCyc_GI0T_254_MONOMER, MetaCyc_GI0T_2681_MONOMER

Subsystem: Purine metabolism